2-deoxy-D-ribose degradation I in an organism or community that the file does not name
Subsystem of 382_genome (pavan-kumar-s/community_modelling), a genome-scale metabolic model of an organism or community that the file does not name. It holds 3 reactions and 4 genes.

reaction | equation | compartment | EC | gene rule | PMID
2-deoxy-D-ribose-5-phosphate acetaldehyde-lyase (D-glyceraldehyde-3-phosphate-forming) | deoxyribose-5-phosphate ⇌ Acetaldehyde + Glyceraldehyde3-phosphate | cytosol | 4.1.2.4 | NODE_1_3260643_3261419 | -
acetaldehyde:NAD+ oxidoreductase (CoA-acetylating) | NAD + CoA + Acetaldehyde ⇌ H+ + NADH + Acetyl-CoA | cytosol | 1.2.1.10 | NODE_1_1091979_1090585 or NODE_1_611868_613160 | -
butanal:NAD+ oxidoreductase (CoA-acylating) | NAD + CoA + Butanal ⇌ H+ + NADH + Butyryl-CoA | cytosol | 1.2.1.57 | NODE_1_1091979_1090585 or NODE_1_611868_613160 or NODE_2_456474_453889 | -